One subsystem of Bifidobacterium_longum_subsp__infantis_ATCC_15697_=_JCM_1222_SEED_model (Waschina/gapseqEval), a genome-scale metabolic model of Bifidobacterium longum: 11 reactions and 13 genes.
The model file names no subsystems; reactions are grouped by the subsystem or pathway that their identifiers have in BiGG, VMH, KEGG or MetaCyc, so a group may be only a fragment of its pathway.

1. ATP:D-ribose 5-phosphotransferase, EC 2.7.1.15
   ATP + D-Ribose ⇌ ADP + H+ + ribose-5-phosphate  (cytosol_0)
   Genes: fig|391904.5.peg.967 or fig|391904.5.peg.626

2. ATP D ribose 5 phosphate diphosphotransferase, EC 2.7.6.1
   ATP + ribose-5-phosphate ⇌ AMP + H+ + PRPP  (cytosol_0)
   Genes: fig|391904.5.peg.1735 or fig|391904.5.peg.235

3. Sedoheptulose 7 phosphate D glyceraldehyde 3 phosphate glycolaldehyde transferase, EC 2.2.1.1
   Glyceraldehyde3-phosphate + Sedoheptulose7-phosphate ⇌ ribose-5-phosphate + D-Xylulose5-phosphate  (cytosol_0)
   Genes: fig|391904.5.peg.1091

4. D-Ribulose-5-phosphate 3-epimerase, EC 5.1.3.1
   D-Ribulose5-phosphate ⇌ D-Xylulose5-phosphate  (cytosol_0)
   Genes: fig|391904.5.peg.1379

5. D Xylulose 5 phosphate D glyceraldehyde 3 phosphate lyase adding phosphate acetyl phosphate forming, EC 4.1.2.22, 4.1.2.9
   Phosphate + D-Xylulose5-phosphate → H2O + Glyceraldehyde3-phosphate + Acetylphosphate  (cytosol_0)
   Genes: fig|391904.5.peg.1730

6. sedoheptulose 7 phosphate D glyceraldehyde 3 phosphate glyceronetransferase, EC 2.2.1.2
   Glyceraldehyde3-phosphate + Sedoheptulose7-phosphate ⇌ D-fructose-6-phosphate + D-Erythrose4-phosphate  (cytosol_0)
   Genes: fig|391904.5.peg.1090

7. ATP R glycerate 2 phosphotransferase, EC 2.7.1.-, 2.7.1.165, 2.7.1.31
   ATP + Glycerate ⇌ ADP + H+ + 2-Phospho-D-glycerate  (cytosol_0)
   Genes: fig|391904.5.peg.1705

8. Deoxyribokinase, EC 2.7.1.15
   ADP + H+ + deoxyribose-5-phosphate ⇌ ATP + Thyminose  (cytosol_0)
   Genes: fig|391904.5.peg.967 or fig|391904.5.peg.626

9. beta-D-Glucose-6-phosphate:NADP+ 1-oxoreductase, EC 1.1.1.49
   NADP + beta-D-Glucose 6-phosphate ⇌ NADPH + H+ + 6-phospho-D-glucono-1-5-lactone  (cytosol_0)
   Genes: fig|391904.5.peg.213

10. 6-Phospho-D-glucono-1,5-lactone lactonohydrolase, EC 3.1.1.31
   H2O + 6-phospho-D-glucono-1-5-lactone → H+ + 6-Phospho-D-gluconate  (cytosol_0)
   Genes: fig|391904.5.peg.211

11. 6-Phospho-D-gluconate:NADP+ 2-oxidoreductase (decarboxylating), EC 1.1.1.351, 1.1.1.44
   NADP + 6-Phospho-D-gluconate → NADPH + CO2 + D-Ribulose5-phosphate  (cytosol_0)
   Genes: fig|391904.5.peg.655 or fig|391904.5.peg.210

Genes: fig|391904.5.peg.967, fig|391904.5.peg.626, fig|391904.5.peg.1379, fig|391904.5.peg.1705, fig|391904.5.peg.211, fig|391904.5.peg.1090, fig|391904.5.peg.1735, fig|391904.5.peg.235, fig|391904.5.peg.655, fig|391904.5.peg.210, fig|391904.5.peg.1730, fig|391904.5.peg.1091, fig|391904.5.peg.213

Subsystem: Pentose phosphate pathway